AGORA 1.03 Neisseria elongata subsp. glycolytica ATCC 29315: genome-scale metabolic model of Neisseria elongata subsp. glycolytica ATCC 29315
AGORA reconstructs the metabolism of human gut microbes semi-automatically (Magnusdottir et al. 2017, PMID 27893703).

The model has 1167 reactions, 1024 metabolites and 716 genes. Metabolites by compartment: cytosol 903, extracellular space 121.

Subsystems (reactions, genes):
- Glycerophospholipid metabolism: 135, 20
- Transport, extracellular: 131, 51
- Exchange/demand reaction: 128, 130
- Fatty acid synthesis: 109, 7
- Nucleotide interconversion: 60, 31
- Folate metabolism: 30, 20
- Lipopolysaccharide biosynthesis: 30, 21
- Glycolysis/gluconeogenesis: 27, 32
- Valine, leucine, and isoleucine metabolism: 25, 15
- Cell wall biosynthesis: 25, 24
- Arginine and proline metabolism: 22, 19
- Citric acid cycle: 20, 24
- Methionine and cysteine metabolism: 19, 20
- NAD metabolism: 19, 14
- Peptide metabolism: 18, 4
- Terpenoid backbone biosynthesis: 17, 12
- Ubiquinone and other terpenoid-quinone biosynthesis: 16, 13
- Pyruvate metabolism: 16, 18
- Pentose phosphate pathway: 16, 15
- Glycine, serine, alanine, and threonine metabolism: 15, 18
- Biotin metabolism: 14, 8
- Vitamin B6 metabolism: 14, 11
- Vitamin B2 metabolism: 13, 14
- Histidine metabolism: 13, 15
- Vitamin B12 metabolism: 12, 5
- Pyrimidine synthesis: 12, 17
- CoA synthesis: 11, 11
- Purine synthesis: 11, 12
- Phenylalanine metabolism: 11, 15
- Thiamine metabolism: 10, 7
- Lysine metabolism: 9, 6
- Propanoate metabolism: 9, 10
- Tryptophan metabolism: 9, 8
- Alanine and aspartate metabolism: 8, 10
- Heme synthesis: 8, 7
- Glyoxylate and dicarboxylate metabolism: 8, 9
- Pyrimidine catabolism: 7, 4
- Pentose and glucuronate interconversions: 6, 6
- Urea cycle: 6, 6
- Reactions with no subsystem: 6, 26
- Tyrosine metabolism: 5, 5
- Butanoate metabolism: 5, 5
- Galactose metabolism: 5, 5
- Aminosugar metabolism: 5, 5
- Glutamate metabolism: 5, 5
- Nitrogen metabolism: 5, 5
- beta-Alanine metabolism: 4, 3
- Fatty acid oxidation: 4, 5
- Sulfur metabolism: 4, 7
- Oxidative phosphorylation: 4, 11
- Cholesterol metabolism: 4, 6
- Fructose and mannose metabolism: 4, 4
- Purine catabolism: 3, 4
- Nucleotide salvage pathway: 3, 2
- Tetrahydrobiopterin metabolism: 3, 2
- Miscellaneous: 3, 2
- Inositol phosphate metabolism: 3, 3
- ROS detoxification: 3, 3
- Unassigned: 3, 3
- Glutathione metabolism: 2, 5
- Methane metabolism: 2, 1
- Nucleotide sugar metabolism: 2, 3
- tRNA Charging: 2, 2
- Others: 2, 2
- Aminobenzoate degradation: 1, 1
- Ascorbate and aldarate metabolism: 1, 1
- Biosynthesis of siderophore group nonribosomal peptides: 1, 1
- Vitamin A metabolism: 1, 2
- Carbon fixation in photosynthetic organisms: 1, 1
- Selenoamino acid metabolism: 1, 1
- Bile acid synthesis: 1, 2

Biomass reaction biomass377: 0.0030965 10-Formyltetrahydrofolate + 0.0030965 2-Demethylmenaquinone 8 + 0.0030965 5-Methyltetrahydrofolate + 0.0030965 acyl carrier protein + 0.025011 Peptidoglycan polymer (n subunits) + 0.0030965 Adenosylcobalamin + 0.42793 L-alanine + 0.0030965 S-Adenosyl-L-methionine + 0.2467 L-argininium(1+) + 0.20083 L-asparagine + 0.20083 L-aspartate(1-) + 40.1102 ATP + 0.0030965 calcium(2+) + 0.0030965 Chloride + 0.010648 cardiolipin (tetraoctadecanoyl, n-C18:0) + 0.010648 cardiolipin (14-methyl-hexadecanoyl, anteiso-C17) + 0.010648 cardiolipin (15-methyl-hexadecanoyl, iso-C17) + 0.0030965 Coenzyme A + 0.0030965 Co2+ + 0.025011 core oligosaccharide lipid A + 0.084104 CTP + 0.0030965 Cu2+ + 0.076146 L-cysteine + 0.014843 dATP + 0.017197 dCTP + 0.017197 dGTP + DNA replication + 0.014843 dTTP + 0.0030965 Flavin adenine dinucleotide oxidized + 0.0030965 Fe2+ + 0.0030965 Fe3+ + 0.21909 L-glutamine + 0.21909 L-glutamate(1-) + 0.50987 Glycine + 0.0030965 Reduced glutathione + 0.13541 GTP + 35.5403 Water + 0.079264 L-histidine + 0.2418 L-isoleucine + 0.0030965 potassium + 0.37539 L-leucine + 0.28544 L-lysinium(1+) + 0.1278 L-methionine + 0.0030965 magnesium + 0.0030965 Mn2+ + 0.0030965 Menaquinone 8 + 0.0030965 Nicotinamide adenine dinucleotide + 0.0030965 Nicotinamide adenine dinucleotide phosphate + 0.010648 phosphatidylethanolamine (dioctadecanoyl, n-C18:0) + 0.010648 Phosphatidylethanolamine (14-methyl-hexadecanoyl, anteiso-C17) + 0.010648 Phosphatidylethanolamine (15-methyl-hexadecanoyl, iso-C17) + 0.010648 Phosphatidylglycerol (dioctadecanoyl, n-C18:0) + 0.010648 Phosphatidylglycerol (14-methyl-hexadecanoyl, anteiso-C17) + 0.010648 Phosphatidylglycerol (15-methyl-hexadecanoyl, iso-C17) + 0.15452 L-phenylalanine + 0.0030965 Protoheme + 0.18435 L-proline + Protein biosynthesis + 0.0030965 Putrescine + 0.0030965 Pyridoxal 5-phosphate + 0.0030965 Ubiquinone-8 + 0.0030965 Riboflavin + RNA transcription + 0.17946 L-serine + 0.0030965 Siroheme + 0.0030965 sulfate + 0.0030965 Spermidine + 0.0030965 5,6,7,8-Tetrahydrofolate + 0.0030965 Thiamine diphosphate + 0.21107 L-threonine + 0.047202 L-tryptophan + 0.12068 L-tyrosine + 0.025011 Undecaprenyl diphosphate + 0.090832 UTP + 0.35223 L-valine + 0.0030965 Zinc => 0.025011 Peptidoglycan polymer (n-1 subunits) + 40 ADP + 0.0030965 apoprotein + Produced biomass + 0.0030965 Cobinamide + 0.0030965 5,6-Dimethylbenzimidazole + 40 proton + 39.9969 hydrogenphosphate + 0.4846 Diphosphate